One subsystem of S96_minglc_871_04-11-2021 (andreas-wagner-uzh/community-assembly-2022), a genome-scale metabolic model of an organism or community that the file does not name: 775 reactions (part 3 of 3).
The model file names no subsystems; reactions are grouped by the subsystem or pathway that their identifiers have in BiGG, VMH, KEGG or MetaCyc, so a group may be only a fragment of its pathway.

- H+ [periplasm] + 5dglcn [periplasm] <=> H+ [cytosol] + 5dglcn [cytosol]. ijo1366_T_ECOLI_1445_5DGLCNt2rpp, no gene assigned.
- metsox-R-L [extracellular space] <=> metsox-R-L [periplasm]. ijo1366_T_ECOLI_1952_METSOX2tex, no gene assigned.
- H2O [cytosol] + ATP [cytosol] + metsox-R-L [periplasm] => ADP [cytosol] + Phosphate [cytosol] + H+ [cytosol] + metsox-R-L [cytosol]. T_ECOLI_1589_METSOX2abcpp, no gene assigned.
- H2O [cytosol] + ATP [cytosol] + metsox-R-L [periplasm] => ADP [cytosol] + Phosphate [cytosol] + H+ [cytosol] + L-methionine-R-sulfoxide; C15998 [cytosol]. L-methionine R-oxide transport via ABC system (periplasm), no gene assigned.
- udpg [extracellular space] <=> udpg [periplasm]. ijo1366_T_ECOLI_2057_UDPGtex, no gene assigned.
- gthrd [extracellular space] <=> gthrd [periplasm]. ijo1366_T_ECOLI_1832_GTHRDtex, no gene assigned.
- H2O [cytosol] + ATP [cytosol] + gthrd [periplasm] => ADP [cytosol] + Phosphate [cytosol] + GSH [cytosol] + H+ [cytosol]. ijo1366_T_ECOLI_1571_GTHRDabcpp, no gene assigned.
- H2O [cytosol] + ATP [cytosol] + GSH [cytosol] => ADP [cytosol] + Phosphate [cytosol] + gthrd [periplasm] + H+ [cytosol]. ijo1366_T_ECOLI_1570_GTHRDabc2pp, no gene assigned.
- malttr [extracellular space] => malttr [periplasm]. ijo1366_T_ECOLI_1941_MALTTRtexi, no gene assigned.
- H2O [cytosol] + ATP [cytosol] + malttr [periplasm] => ADP [cytosol] + Phosphate [cytosol] + H+ [cytosol] + malttr [cytosol]. ijo1366_T_ECOLI_1585_MALTTRabcpp, no gene assigned.
- aacald [cytosol] => aacald [extracellular space]. T_ECOLI_282_DM_AACALD, no gene assigned.
- all-D [extracellular space] <=> all-D [periplasm]. ijo1366_T_ECOLI_1490_ALLtex, no gene assigned.
- H2O [cytosol] + ATP [cytosol] + all-D [periplasm] => ADP [cytosol] + Phosphate [cytosol] + H+ [cytosol] + all-D [cytosol]. ijo1366_T_ECOLI_1491_ALLabcpp, no gene assigned.
- galctn-L [extracellular space] <=> galctn-L [periplasm]. T_ECOLI_1783_GALCTNLtex, no gene assigned.
- H+ [periplasm] + galctn-L [periplasm] => H+ [cytosol] + galctn-L [cytosol]. T_ECOLI_1784_GALCTNLt2pp, no gene assigned.
- O-Acetyl-L-serine [cytosol] => acser [periplasm]. ijo1366_T_ECOLI_1465_ACSERtpp, no gene assigned.
- tre [extracellular space] <=> tre [periplasm]. ijo1366_T_ECOLI_2045_TREtex, no gene assigned.
- Phosphoenolpyruvate [cytosol] + tre [periplasm] => Pyruvate [cytosol] + tre6p [cytosol]. ijo1366_T_ECOLI_2003_TREptspp, no gene assigned.
- glyb [extracellular space] <=> glyb [periplasm]. ijo1366_T_ECOLI_1816_GLYBtex, no gene assigned.
- H2O [cytosol] + ATP [cytosol] + glyb [periplasm] => ADP [cytosol] + Phosphate [cytosol] + H+ [cytosol] + glyb [cytosol]. ijo1366_T_ECOLI_1568_GLYBabcpp, no gene assigned.
- H+ [periplasm] + glyb [periplasm] => H+ [cytosol] + glyb [cytosol]. ijo1366_T_ECOLI_1817_GLYBt2pp, no gene assigned.
- H2O [cytosol] + ATP [cytosol] + Cold adapted KDO(2)-lipid (A) [cytosol] => ADP [cytosol] + Phosphate [cytosol] + H+ [cytosol] + lipa_cold [periplasm]. ijo1366_ECOLI_1579_LIPACabcpp_nottransport, no gene assigned.
- lipa_cold [periplasm] => lipa_cold [extracellular space]. ECOLI_1931_CLIPAtex_nottransport, no gene assigned.
- H2O [cytosol] + ATP [cytosol] + lipa_cold [periplasm] => ADP [cytosol] + Phosphate [cytosol] + H+ [cytosol] + lipa_cold [extracellular space]. Cold lipid A transport via ABC system (periplasm to extracellular), no gene assigned.
- H+ [periplasm] + fe3hox [extracellular space] => H+ [cytosol] + fe3hox [periplasm]. ijo1366_T_ECOLI_1741_FE3HOXtonex, no gene assigned.
- H2O [cytosol] + ATP [cytosol] + fe3hox [periplasm] => ADP [cytosol] + Phosphate [cytosol] + H+ [cytosol] + fe3hox [cytosol]. ijo1366_T_ECOLI_1555_FE3HOXabcpp, no gene assigned.
- Phosphate [periplasm] + H+ [periplasm] <=> Phosphate [cytosol] + H+ [cytosol]. ijo1366_T_ECOLI_1869_PIt2rpp, no gene assigned.
- pi [extracellular space] <=> Phosphate [periplasm]. ijo1366_T_ECOLI_2006_PItex, no gene assigned.
- malthx [extracellular space] => malthx [periplasm]. ijo1366_T_ECOLI_1939_MALTHXtexi, no gene assigned.
- H2O [cytosol] + ATP [cytosol] + malthx [periplasm] => ADP [cytosol] + Phosphate [cytosol] + H+ [cytosol] + Maltohexaose [cytosol]. ijo1366_T_ECOLI_1583_MALTHXabcpp, no gene assigned.
- cytd [extracellular space] <=> cytd [periplasm]. ijo1366_T_ECOLI_1688_CYTDtex, no gene assigned.
- H+ [periplasm] + cytd [periplasm] <=> H+ [cytosol] + cytd [cytosol]. ijo1366_T_ECOLI_1690_CYTDt2rpp, no gene assigned.
- H+ [periplasm] + cytd [periplasm] => H+ [cytosol] + cytd [cytosol]. ijo1366_T_ECOLI_1689_CYTDt2pp, no gene assigned.
- anhgm [extracellular space] <=> anhgm [periplasm]. ijo1366_T_ECOLI_1495_ANHGMtex, no gene assigned.
- H+ [periplasm] + anhgm [periplasm] => H+ [cytosol] + N-Acetyl-D-glucosamine(anhydrous)N-Acetylmuramic acid [cytosol]. ijo1366_ECOLI_1496_AGMt2pp_nottransport, no gene assigned.
- tcynt [extracellular space] <=> tcynt [periplasm]. ijo1366_T_ECOLI_2037_TCYNTtex, no gene assigned.
- tsul [extracellular space] <=> tsul [periplasm]. ijo1366_T_ECOLI_2047_TSULtex, no gene assigned.
- H2O [cytosol] + ATP [cytosol] + tsul [periplasm] => ADP [cytosol] + Phosphate [cytosol] + H+ [cytosol] + tsul [cytosol]. ijo1366_T_ECOLI_1637_TSULabcpp, no gene assigned.
- glyald [extracellular space] <=> glyald [periplasm]. ijo1366_T_ECOLI_1814_GLYALDtex, no gene assigned.
- glyald [periplasm] <=> glyald [cytosol]. ijo1366_T_ECOLI_1815_GLYALDtpp, no gene assigned.
- tyr-L [extracellular space] <=> tyr-L [periplasm]. ijo1366_T_ECOLI_2052_TYRtex, no gene assigned.
- H+ [periplasm] + tyr-L [periplasm] <=> H+ [cytosol] + L-Tyrosine [cytosol]. ijo1366_T_ECOLI_1886_TYRt2rpp, no gene assigned.
- gua [extracellular space] <=> gua [periplasm]. ijo1366_T_ECOLI_1834_GUAtex, no gene assigned.
- gua [periplasm] <=> gua [cytosol]. ijo1366_T_ECOLI_1836_GUAtpp, no gene assigned.
- H+ [periplasm] + gua [periplasm] => H+ [cytosol] + gua [cytosol]. ijo1366_T_ECOLI_1835_GUAt2pp, no gene assigned.
- 2agpe120 [periplasm] => 2-Acyl-sn-glycero-3-phosphoethanolamine (n-C12:0) [cytosol]. ijo1366_T_ECOLI_1404_2AGPE120tipp, no gene assigned.
- ins [extracellular space] <=> ins [periplasm]. ijo1366_T_ECOLI_1919_INStex, no gene assigned.
- H+ [periplasm] + ins [periplasm] <=> H+ [cytosol] + ins [cytosol]. ijo1366_T_ECOLI_1847_INSt2rpp, no gene assigned.
- H+ [periplasm] + ins [periplasm] => H+ [cytosol] + ins [cytosol]. ijo1366_T_ECOLI_1846_INSt2pp, no gene assigned.
- ala-D [extracellular space] <=> ala-D [periplasm]. ijo1366_T_ECOLI_1482_DALAtex, no gene assigned.
- H+ [periplasm] + ala-D [periplasm] => H+ [cytosol] + D-Alanine [cytosol]. ijo1366_T_ECOLI_1483_DALAt2pp, no gene assigned.
- H+ [periplasm] + thym [cytosol] => H+ [cytosol] + thym [periplasm]. ijo1366_T_ECOLI_1882_THYMt3pp, no gene assigned.
- alltn [extracellular space] <=> alltn [periplasm]. ijo1366_T_ECOLI_1492_ALLTNtex, no gene assigned.
- H+ [periplasm] + alltn [periplasm] <=> H+ [cytosol] + alltn [cytosol]. ijo1366_T_ECOLI_1493_ALLTNt2rpp, no gene assigned.
- H2O [cytosol] + ATP [cytosol] + Phosphatidylglycerol (dioctadecanoyl, n-C18:0) [cytosol] => ADP [cytosol] + Phosphate [cytosol] + H+ [cytosol] + pg180 [periplasm]. ijo1366_T_ECOLI_1616_PG180abcpp, no gene assigned.
- g3pi [extracellular space] <=> g3pi [periplasm]. ijo1366_T_ECOLI_1771_G3PItex, no gene assigned.
- H2O [cytosol] + ATP [cytosol] + g3pi [periplasm] => ADP [cytosol] + Phosphate [cytosol] + H+ [cytosol] + g3pi [cytosol]. ijo1366_T_ECOLI_1562_G3PIabcpp, no gene assigned.
- thm [extracellular space] <=> thm [periplasm]. ijo1366_T_ECOLI_2038_THMtex, no gene assigned.
- H2O [cytosol] + ATP [cytosol] + thm [periplasm] => ADP [cytosol] + Phosphate [cytosol] + H+ [cytosol] + thm [cytosol]. ijo1366_T_ECOLI_1635_THMabcpp, no gene assigned.
- acnam [extracellular space] <=> acnam [periplasm]. ijo1366_T_ECOLI_1462_ACNAMtex, no gene assigned.
- H+ [periplasm] + acnam [periplasm] => H+ [cytosol] + acnam [cytosol]. ijo1366_T_ECOLI_1463_ACNAMt2pp, no gene assigned.
- nmn [extracellular space] <=> nmn [periplasm]. ijo1366_T_ECOLI_1980_NMNtex, no gene assigned.
- H2O [cytosol] + nmn [periplasm] => H+ [cytosol] + ribose-5-phosphate [cytosol] + Nicotinamide [cytosol]. ijo1366_T_ECOLI_1899_NMNt7pp, no gene assigned.
- nmn [periplasm] => Nicotinamide ribonucleotide [cytosol]. ijo1366_T_ECOLI_1981_NMNPtpp, no gene assigned.
- H2O [cytosol] + ATP [cytosol] + Phosphatidylglycerol (didodecanoyl, n-C12:0) [cytosol] => ADP [cytosol] + Phosphate [cytosol] + H+ [cytosol] + pg120 [periplasm]. ijo1366_T_ECOLI_1611_PG120abcpp, no gene assigned.
- udpglcur [extracellular space] <=> udpglcur [periplasm]. ijo1366_T_ECOLI_2059_UDPGLCURtex, no gene assigned.
- 5'-deoxyribose [cytosol] => 5'-deoxyribose [extracellular space]. T_ECOLI_270_DM_5DRIB, no gene assigned.
- xyl-D [extracellular space] <=> xyl-D [periplasm]. ijo1366_T_ECOLI_2072_XYLtex, no gene assigned.
- H2O [cytosol] + ATP [cytosol] + xyl-D [periplasm] => ADP [cytosol] + Phosphate [cytosol] + H+ [cytosol] + xyl-D [cytosol]. ijo1366_T_ECOLI_1640_XYLabcpp, no gene assigned.
- H+ [periplasm] + xyl-D [periplasm] => H+ [cytosol] + xyl-D [cytosol]. ijo1366_T_ECOLI_1894_XYLt2pp, no gene assigned.
- 2agpg120 [periplasm] => 2-Acyl-sn-glycero-3-phosphoglycerol (n-C12:0) [cytosol]. ijo1366_T_ECOLI_1411_2AGPG120tipp, no gene assigned.
- phe-L [extracellular space] <=> phe-L [periplasm]. ijo1366_T_ECOLI_2004_PHEtex, no gene assigned.
- phe-L [periplasm] + H+ [periplasm] <=> L-Phenylalanine [cytosol] + H+ [cytosol]. ijo1366_T_ECOLI_1868_PHEt2rpp, no gene assigned.
- udcpp [periplasm] => Undecaprenylphosphate [cytosol]. ijo1366_ECOLI_2055_UDCPPtppi_nottransport, no gene assigned.
- glyclt [extracellular space] <=> glyclt [periplasm]. ijo1366_T_ECOLI_1825_GLYCLTtex, no gene assigned.
- man [extracellular space] <=> man [periplasm]. ijo1366_T_ECOLI_1943_MANtex, no gene assigned.
- Phosphoenolpyruvate [cytosol] + man [periplasm] => Pyruvate [cytosol] + man6p [cytosol]. ijo1366_T_ECOLI_1944_MANptspp, no gene assigned.
- ddca [extracellular space] => ddca [periplasm]. ijo1366_T_ECOLI_1698_DDCAtexi, no gene assigned.
- ATP [cytosol] + CoA [cytosol] + H+ [periplasm] + ddca [periplasm] => PPi [cytosol] + AMP [cytosol] + H+ [cytosol] + ddcacoa [cytosol]. ijo1366_ECOLI_1530_FACOAL120t2pp_nottransport, no gene assigned.
- ade [extracellular space] <=> ade [periplasm]. ijo1366_T_ECOLI_1467_ADEtex, no gene assigned.
- H+ [periplasm] + ade [periplasm] <=> H+ [cytosol] + Adenine [cytosol]. ijo1366_T_ECOLI_1468_ADEt2rpp, no gene assigned.
- fe2 [extracellular space] <=> Fe2+ [periplasm]. ijo1366_T_ECOLI_1733_FE2tex, no gene assigned.
- H2O [cytosol] + ATP [cytosol] + Fe2+ [periplasm] => ADP [cytosol] + Phosphate [cytosol] + Fe2+ [cytosol] + H+ [cytosol]. ijo1366_T_ECOLI_1551_FE2abcpp, no gene assigned.
- Fe2+ [cytosol] + H+ [periplasm] => Fe2+ [periplasm] + H+ [cytosol]. ijo1366_T_ECOLI_1732_FE2t3pp, no gene assigned.
- Fe2+ [periplasm] + H+ [periplasm] => Fe2+ [cytosol] + H+ [cytosol]. ijo1366_T_ECOLI_1735_FE2t2pp, no gene assigned.
- Fe2+ [periplasm] => Fe2+ [cytosol]. ijo1366_T_ECOLI_1734_FE2tpp, no gene assigned.
- gsn [extracellular space] <=> gsn [periplasm]. ijo1366_T_ECOLI_1829_GSNtex, no gene assigned.
- H+ [periplasm] + gsn [periplasm] => H+ [cytosol] + gsn [cytosol]. ijo1366_T_ECOLI_1830_GSNt2pp, no gene assigned.
- xan [extracellular space] <=> xan [periplasm]. ijo1366_T_ECOLI_2068_XANtex, no gene assigned.
- H+ [periplasm] + xan [periplasm] => H+ [cytosol] + xan [cytosol]. ijo1366_T_ECOLI_1892_XANt2pp, no gene assigned.
- xan [periplasm] <=> xan [cytosol]. ijo1366_T_ECOLI_2069_XANtpp, no gene assigned.
- uacgam [extracellular space] <=> uacgam [periplasm]. ijo1366_T_ECOLI_2054_UACGAMtex, no gene assigned.
- dgmp [extracellular space] <=> dGMP [periplasm]. ijo1366_T_ECOLI_1699_DGMPtex, no gene assigned.
- g1p [extracellular space] <=> g1p [periplasm]. ijo1366_T_ECOLI_1767_G1Ptex, no gene assigned.
- H2O [cytosol] + ATP [cytosol] + Phosphatidylglycerophosphate (dioctadecanoyl, n-C18:0) [cytosol] => ADP [cytosol] + Phosphate [cytosol] + H+ [cytosol] + pgp180 [periplasm]. ijo1366_T_ECOLI_1623_PGP180abcpp, no gene assigned.
- but [extracellular space] <=> but [periplasm]. ijo1366_T_ECOLI_1643_BUTtex, no gene assigned.
- H+ [periplasm] + but [periplasm] <=> H+ [cytosol] + but [cytosol]. ijo1366_T_ECOLI_1644_BUTt2rpp, no gene assigned.
- H2O [cytosol] + ATP [cytosol] + 1,2-dihexadecanoyl-sn-glycerol 3-phosphate [cytosol] => ADP [cytosol] + Phosphate [cytosol] + H+ [cytosol] + pa160 [periplasm]. ijo1366_T_ECOLI_1600_PA160abcpp, no gene assigned.
- man6p [extracellular space] <=> man6p [periplasm]. ijo1366_T_ECOLI_1945_MAN6Ptex, no gene assigned.
- 2 Phosphate [cytosol] + man6p [periplasm] => 2 Phosphate [periplasm] + man6p [cytosol]. ijo1366_T_ECOLI_1946_MAN6Pt6_2pp, no gene assigned.
- pro-L [extracellular space] <=> pro-L [periplasm]. ijo1366_T_ECOLI_2013_PROtex, no gene assigned.
- H2O [cytosol] + ATP [cytosol] + pro-L [periplasm] => ADP [cytosol] + Phosphate [cytosol] + H+ [cytosol] + L-Proline [cytosol]. ijo1366_T_ECOLI_1627_PROabcpp, no gene assigned.
- ppa [extracellular space] <=> ppa [periplasm]. ijo1366_T_ECOLI_2008_PPAtex, no gene assigned.
- taur [extracellular space] <=> taur [periplasm]. ijo1366_T_ECOLI_2036_TAURtex, no gene assigned.
- H2O [cytosol] + ATP [cytosol] + taur [periplasm] => ADP [cytosol] + Phosphate [cytosol] + H+ [cytosol] + taur [cytosol]. ijo1366_T_ECOLI_1634_TAURabcpp, no gene assigned.
- leu-L [extracellular space] <=> leu-L [periplasm]. ijo1366_T_ECOLI_1930_LEUtex, no gene assigned.
- H2O [cytosol] + ATP [cytosol] + leu-L [periplasm] => ADP [cytosol] + Phosphate [cytosol] + H+ [cytosol] + L-Leucine [cytosol]. ijo1366_T_ECOLI_1578_LEUabcpp, no gene assigned.
- H+ [periplasm] + leu-L [periplasm] <=> H+ [cytosol] + L-Leucine [cytosol]. ijo1366_T_ECOLI_1854_LEUt2rpp, no gene assigned.
- no [extracellular space] <=> no [periplasm]. ijo1366_T_ECOLI_1982_NOtex, no gene assigned.
- no [periplasm] <=> no [cytosol]. ijo1366_T_ECOLI_1983_NOtpp, no gene assigned.
- 2agpe180 [periplasm] => 2-Acyl-sn-glycero-3-phosphoethanolamine (n-C18:0) [cytosol]. ijo1366_T_ECOLI_1409_2AGPE180tipp, no gene assigned.
- H+ [periplasm] + cpgn [extracellular space] => H+ [cytosol] + cpgn [periplasm]. ijo1366_T_ECOLI_1669_CPGNtonex, no gene assigned.
- H2O [cytosol] + ATP [cytosol] + cpgn [periplasm] => ADP [cytosol] + Phosphate [cytosol] + H+ [cytosol] + cpgn [cytosol]. ijo1366_T_ECOLI_1541_CPGNabcpp, no gene assigned.
- dtmp [extracellular space] <=> dtmp [periplasm]. ijo1366_T_ECOLI_1715_DTMPtex, no gene assigned.
- enlipa [periplasm] => enlipa [extracellular space]. ECOLI_1720_ENLIPAtex_nottransport, no gene assigned.
- ala-L [extracellular space] <=> L-Alanine [periplasm]. ijo1366_T_ECOLI_1484_ALAtex, no gene assigned.
- L-Alanine [periplasm] + H+ [periplasm] => L-Alanine [cytosol] + H+ [cytosol]. ijo1366_T_ECOLI_1486_ALAt2pp, no gene assigned.
- H2O [cytosol] + ATP [cytosol] + L-Alanine [periplasm] => ADP [cytosol] + Phosphate [cytosol] + L-Alanine [cytosol] + H+ [cytosol]. ijo1366_T_ECOLI_1485_ALAabcpp, no gene assigned.
- mn2 [extracellular space] <=> mn2 [periplasm]. ijo1366_T_ECOLI_1958_MNtex, no gene assigned.
- mn2 [periplasm] => Manganese [cytosol]. ijo1366_T_ECOLI_1959_MN2tpp, no gene assigned.
- Manganese [cytosol] + H+ [periplasm] => mn2 [periplasm] + H+ [cytosol]. ijo1366_T_ECOLI_1861_MN2t3pp, no gene assigned.
- mn2 [periplasm] + H+ [periplasm] => Manganese [cytosol] + H+ [cytosol]. ijo1366_T_ECOLI_1862_MNt2pp, no gene assigned.
- H+ [periplasm] + feoxam [extracellular space] => H+ [cytosol] + feoxam [periplasm]. ijo1366_T_ECOLI_1748_FEOXAMtonex, no gene assigned.
- H2O [cytosol] + ATP [cytosol] + feoxam [periplasm] => ADP [cytosol] + Phosphate [cytosol] + H+ [cytosol] + Generic ferrioxamine-Fe-III [cytosol]. ijo1366_T_ECOLI_1558_FEOXAMabcpp, no gene assigned.
- glu-L [extracellular space] <=> glu-L [periplasm]. ijo1366_T_ECOLI_1808_GLUtex, no gene assigned.
- H2O [cytosol] + ATP [cytosol] + glu-L [periplasm] => ADP [cytosol] + Phosphate [cytosol] + L-Glutamate [cytosol] + H+ [cytosol]. ijo1366_T_ECOLI_1567_GLUabcpp, no gene assigned.
- 2agpe161 [periplasm] => 2-Acyl-sn-glycero-3-phosphoethanolamine (n-C16:1) [cytosol]. ijo1366_T_ECOLI_1408_2AGPE161tipp, no gene assigned.
- H+ [periplasm] + K+ [cytosol] => H+ [cytosol] + k [periplasm]. ijo1366_T_ECOLI_1848_Kt3pp, no gene assigned.
- H2O [cytosol] + ATP [cytosol] + Phosphatidylglycerol (dihexadecanoyl, n-C16:0) [cytosol] => ADP [cytosol] + Phosphate [cytosol] + H+ [cytosol] + pg160 [periplasm]. ijo1366_T_ECOLI_1614_PG160abcpp, no gene assigned.
- pacald [extracellular space] <=> pacald [periplasm]. ijo1366_T_ECOLI_1999_PACALDtex, no gene assigned.
- H+ [periplasm] + pacald [periplasm] <=> H+ [cytosol] + pacald [cytosol]. ijo1366_T_ECOLI_1867_PACALDt2rpp, no gene assigned.
- akg [extracellular space] <=> akg [periplasm]. ijo1366_T_ECOLI_1478_AKGtex, no gene assigned.
- akg [periplasm] + H+ [periplasm] <=> 2-Oxoglutarate [cytosol] + H+ [cytosol]. ijo1366_T_ECOLI_1479_AKGt2rpp, no gene assigned.
- H2O [cytosol] + ATP [cytosol] + Phosphatidylethanolamine (ditetradecanoyl, n-C14:0) [cytosol] => ADP [cytosol] + Phosphate [cytosol] + H+ [cytosol] + pe140 [periplasm]. ijo1366_T_ECOLI_1605_PE140abcpp, no gene assigned.
- ac [extracellular space] <=> ac [periplasm]. ijo1366_T_ECOLI_1446_ACtex, no gene assigned.
- rmn [extracellular space] <=> rmn [periplasm]. ijo1366_T_ECOLI_2021_RMNtex, no gene assigned.
- H+ [periplasm] + rmn [periplasm] => H+ [cytosol] + rmn [cytosol]. ijo1366_T_ECOLI_1875_RMNtpp, no gene assigned.
- fe3 [extracellular space] <=> fe3 [periplasm]. ijo1366_T_ECOLI_1736_FE3tex, no gene assigned.
- H2O [cytosol] + ATP [cytosol] + fe3 [periplasm] => ADP [cytosol] + Phosphate [cytosol] + H+ [cytosol] + fe3 [cytosol]. ijo1366_T_ECOLI_1552_FE3abcpp, no gene assigned.
- alaala [extracellular space] <=> alaala [periplasm]. ijo1366_T_ECOLI_1488_ALAALAtex, no gene assigned.
- H2O [cytosol] + ATP [cytosol] + alaala [periplasm] => ADP [cytosol] + Phosphate [cytosol] + H+ [cytosol] + alaala [cytosol]. ijo1366_T_ECOLI_1489_ALAALAabcpp, no gene assigned.
- mnl [extracellular space] <=> mnl [periplasm]. ijo1366_T_ECOLI_1960_MNLtex, no gene assigned.
- Phosphoenolpyruvate [cytosol] + mnl [periplasm] => Pyruvate [cytosol] + mnl1p [cytosol]. ijo1366_T_ECOLI_1961_MNLptspp, no gene assigned.
- co2 [extracellular space] <=> co2 [periplasm]. ijo1366_T_ECOLI_1661_CO2tex, no gene assigned.
- 23cump [extracellular space] <=> 23cump [periplasm]. ijo1366_T_ECOLI_1399_23CUMPtex, no gene assigned.
- H+ [periplasm] + anhgm4p [periplasm] => H+ [cytosol] + N-Acetyl-D-glucosamine(anhydrous)N-Acetylmuramyl-tetrapeptide [cytosol]. ijo1366_ECOLI_1498_AGM4Pt2pp_nottransport, no gene assigned.
- dca [extracellular space] <=> dca [periplasm]. ijo1366_T_ECOLI_1694_DCAtex, no gene assigned.
- ATP [cytosol] + CoA [cytosol] + H+ [periplasm] + dca [periplasm] => PPi [cytosol] + AMP [cytosol] + H+ [cytosol] + Decanoyl-CoA [cytosol]. ijo1366_ECOLI_1529_FACOAL100t2pp_nottransport, no gene assigned.
- acgal1p [extracellular space] <=> acgal1p [periplasm]. ijo1366_T_ECOLI_1454_ACGAL1Ptex, no gene assigned.
- g3pc [extracellular space] <=> g3pc [periplasm]. ijo1366_T_ECOLI_1768_G3PCtex, no gene assigned.
- H2O [cytosol] + ATP [cytosol] + g3pc [periplasm] => ADP [cytosol] + Phosphate [cytosol] + H+ [cytosol] + g3pc [cytosol]. ijo1366_T_ECOLI_1559_G3PCabcpp, no gene assigned.
- arab-L [extracellular space] <=> arab-L [periplasm]. ijo1366_T_ECOLI_1500_ARBtex, no gene assigned.
- H+ [periplasm] + arab-L [periplasm] <=> H+ [cytosol] + arab-L [cytosol]. ijo1366_T_ECOLI_1502_ARBt2rpp, no gene assigned.
- H+ [periplasm] + arab-L [cytosol] => H+ [cytosol] + arab-L [periplasm]. ijo1366_T_ECOLI_1499_ARBt3ipp, no gene assigned.
- H2O [cytosol] + ATP [cytosol] + arab-L [periplasm] => ADP [cytosol] + Phosphate [cytosol] + H+ [cytosol] + arab-L [cytosol]. ijo1366_T_ECOLI_1501_ARBabcpp, no gene assigned.
- H+ [periplasm] + arbtn [extracellular space] => H+ [cytosol] + arbtn [periplasm]. T_ECOLI_1503_ARBTNtonex, no gene assigned.
- H2O [cytosol] + ATP [cytosol] + arbtn [periplasm] => ADP [cytosol] + Phosphate [cytosol] + H+ [cytosol] + arbtn [cytosol]. T_ECOLI_1504_ARBTNabcpp, no gene assigned.
- acac [extracellular space] <=> acac [periplasm]. ijo1366_T_ECOLI_1449_ACACtex, no gene assigned.
- H+ [periplasm] + acac [periplasm] <=> H+ [cytosol] + acac [cytosol]. ijo1366_T_ECOLI_1450_ACACt2pp, no gene assigned.
- H2O [cytosol] + ATP [cytosol] + 1,2-dihexadec-9-enoyl-sn-glycerol 3-phosphate [cytosol] => ADP [cytosol] + Phosphate [cytosol] + H+ [cytosol] + pa161 [periplasm]. ijo1366_T_ECOLI_1601_PA161abcpp, no gene assigned.
- asp-L [extracellular space] <=> asp-L [periplasm]. ijo1366_T_ECOLI_1518_ASPtex, no gene assigned.
- asp-L [periplasm] + 3 H+ [periplasm] => L-Aspartate [cytosol] + 3 H+ [cytosol]. ijo1366_T_ECOLI_1520_ASPt2_3pp, no gene assigned.
- asp-L [periplasm] + H+ [periplasm] <=> L-Aspartate [cytosol] + H+ [cytosol]. ijo1366_ASPt2pp_copy2, no gene assigned.
- asp-L [periplasm] + H+ [periplasm] => L-Aspartate [cytosol] + H+ [cytosol]. ijo1366_T_ECOLI_1522_ASPt2pp, no gene assigned.
- asp-L [periplasm] + 2 H+ [periplasm] => L-Aspartate [cytosol] + 2 H+ [cytosol]. ijo1366_T_ECOLI_1519_ASPt2_2pp, no gene assigned.
- H2O [cytosol] + ATP [cytosol] + asp-L [periplasm] => ADP [cytosol] + Phosphate [cytosol] + L-Aspartate [cytosol] + H+ [cytosol]. ijo1366_T_ECOLI_1521_ASPabcpp, no gene assigned.
- metsox-S-L [extracellular space] <=> metsox-S-L [periplasm]. T_ECOLI_1953_METSOX1tex, no gene assigned.
- H2O [cytosol] + ATP [cytosol] + metsox-S-L [periplasm] => ADP [cytosol] + Phosphate [cytosol] + H+ [cytosol] + metsox-S-L [cytosol]. T_ECOLI_1590_METSOX1abcpp, no gene assigned.
- H2O [cytosol] + ATP [cytosol] + Phosphatidylglycerophosphate (ditetradec-7-enoyl, n-C14:1) [cytosol] => ADP [cytosol] + Phosphate [cytosol] + H+ [cytosol] + pgp141 [periplasm]. ijo1366_T_ECOLI_1620_PGP141abcpp, no gene assigned.
- D-Lactate [extracellular space] <=> lac-D [periplasm]. ijo1366_T_ECOLI_1923_D_LACtex, no gene assigned.
- H+ [periplasm] + lac-D [periplasm] <=> H+ [cytosol] + lac-D [cytosol]. ijo1366_T_ECOLI_1850_D_LACt2pp, no gene assigned.
- 34dhpac [extracellular space] <=> 34dhpac [periplasm]. ijo1366_T_ECOLI_1431_34dhpactex, no gene assigned.
- cu [extracellular space] <=> cu [periplasm]. ijo1366_T_ECOLI_1679_CUtex, no gene assigned.
- 12dgr180 [periplasm] => 1,2-Diacyl-sn-glycerol (dioctadecanoyl, n-C18:0) [cytosol]. ijo1366_T_ECOLI_1386_12DGR180tipp, no gene assigned.
- 2agpe140 [periplasm] => 2-Acyl-sn-glycero-3-phosphoethanolamine (n-C14:0) [cytosol]. ijo1366_T_ECOLI_1405_2AGPE140tipp, no gene assigned.
- butso3 [extracellular space] <=> butso3 [periplasm]. ijo1366_T_ECOLI_1645_BUTSO3tex, no gene assigned.
- H2O [cytosol] + ATP [cytosol] + butso3 [periplasm] => ADP [cytosol] + Phosphate [cytosol] + H+ [cytosol] + Butanesulfonate [cytosol]. ijo1366_T_ECOLI_1523_BUTSO3abcpp, no gene assigned.
- dump [extracellular space] <=> dump [periplasm]. ijo1366_T_ECOLI_1716_DUMPtex, no gene assigned.
- ocdca [extracellular space] => ocdca [periplasm]. ijo1366_T_ECOLI_1993_OCDCAtexi, no gene assigned.
- ATP [cytosol] + CoA [cytosol] + H+ [periplasm] + ocdca [periplasm] => PPi [cytosol] + AMP [cytosol] + H+ [cytosol] + stcoa [cytosol]. ijo1366_ECOLI_1534_FACOAL180t2pp_nottransport, no gene assigned.
- thymd [extracellular space] <=> thymd [periplasm]. ijo1366_T_ECOLI_2042_THMDtex, no gene assigned.
- H+ [periplasm] + thymd [periplasm] => H+ [cytosol] + thymd [cytosol]. ijo1366_T_ECOLI_1883_THMDt2pp, no gene assigned.
- H+ [periplasm] + thymd [periplasm] <=> H+ [cytosol] + thymd [cytosol]. ijo1366_T_ECOLI_1884_THMDt2rpp, no gene assigned.
- 3-Hydroxypropanoate; C01013 [extracellular space] <=> 3-Hydroxypropanoate; C01013 [periplasm]. 3-hydroxypropionate transport via diffusion (extracellular to periplasm), no gene assigned.
- H+ [cytosol] + 3hpp [cytosol] => 3-Hydroxypropanoate; C01013 [periplasm] + H+ [periplasm]. 3-hydroxypropionate transport via proton symport (periplasm), no gene assigned.
- 5-Methylthio-D-ribose; C03089 [extracellular space] <=> 5-Methylthio-D-ribose; C03089 [periplasm]. 5-Methylthio-D-ribose transport via proton diffusion (extracellular to periplasm), no gene assigned.
- H+ [cytosol] + 5mtr [cytosol] => 5-Methylthio-D-ribose; C03089 [periplasm] + H+ [periplasm]. 5-Methylthio-D-ribose transport via proton symport (periplasm), no gene assigned.
- H2O [cytosol] + ATP [cytosol] + acolipa [periplasm] => ADP [cytosol] + Phosphate [cytosol] + H+ [cytosol] + acolipa [extracellular space]. Arabinose modified core oligosaccharide lipid A transport via ABC system (periplasm to extracellular), no gene assigned.
- H+ [periplasm] + Aerobactin [extracellular space] => H+ [cytosol] + Aerobactin [periplasm]. Aerobactin transport via ton system (extracellular), no gene assigned.
- H2O [cytosol] + ATP [cytosol] + Aerobactin [periplasm] => ADP [cytosol] + Phosphate [cytosol] + H+ [cytosol] + Aerobactin [cytosol]. Aerobactin transport via ABC system (periplasm), no gene assigned.
- Arbutin; C06186 [extracellular space] => Arbutin; C06186 [periplasm]. Arbutin transport via diffusion (extracellular to periplasm), no gene assigned.
- Phosphoenolpyruvate [cytosol] + Arbutin; C06186 [periplasm] => Pyruvate [cytosol] + arbt6p [cytosol]. Arbutin transport via PEP:Pyr PTS (periplasm), no gene assigned.
- Biotin; C00120 [extracellular space] <=> Biotin; C00120 [periplasm]. Biotin transport via diffusion (extracellular to periplasm), no gene assigned.
- H+ [periplasm] + Biotin; C00120 [periplasm] => H+ [cytosol] + btn [cytosol]. Biotin transport via proton symport (periplasm), no gene assigned.
- N,N'-diacetylchitobiose; C01674 [extracellular space] <=> N,N'-diacetylchitobiose; C01674 [periplasm]. Chitobiose transport via diffusion (extracellular to periplasm), no gene assigned.
- Phosphoenolpyruvate [cytosol] + N,N'-diacetylchitobiose; C01674 [periplasm] => Pyruvate [cytosol] + Diacetylchitobiose-6-phosphate [cytosol]. Chitobiose transport via PEP:Pyr PTS (periplasm), no gene assigned.
- Chloride; C00698 [extracellular space] <=> Chloride; C00698 [periplasm]. Chloride (Cl-1) transport via diffusion (extracellular to periplasm), no gene assigned.
- H+ [cytosol] + 2 Chloride; C00698 [periplasm] => H+ [periplasm] + 2 cl [cytosol]. Chloride transport out via proton antiport (2:1) (periplasm), no gene assigned.
- H2O [cytosol] + ATP [cytosol] + Core oligosaccharide lipid A diphosphate [periplasm] => ADP [cytosol] + Phosphate [cytosol] + H+ [cytosol] + Core oligosaccharide lipid A diphosphate [extracellular space]. Core oligosaccharide lipid A diphosphate transport via ABC system (periplasm to extracellular), no gene assigned.
- H2O [cytosol] + ATP [cytosol] + eca4colipa [periplasm] => ADP [cytosol] + Phosphate [cytosol] + H+ [cytosol] + eca4colipa [extracellular space]. Enterobacterial common antigen (x4) core oligosaccharide lipid A transport via ABC system (periplasm to extracellular), no gene assigned.
- H2O [cytosol] + ATP [cytosol] + enlipa [periplasm] => ADP [cytosol] + Phosphate [cytosol] + H+ [cytosol] + enlipa [extracellular space]. Phosphoethanolamine lipid A transport via ABC system (periplasm to extracellular), no gene assigned.
- H+ [periplasm] + fe3hox-un [cytosol] => H+ [cytosol] + fe3hox-un [periplasm]. Fe(III)hydroxamate unloaded secretion, no gene assigned.
- H+ [periplasm] + fecrm-un [cytosol] => H+ [cytosol] + fecrm-un [periplasm]. Ferrichrome (minus Fe) secretion (to periplasm), no gene assigned.
- H+ [periplasm] + feoxam-un [cytosol] => H+ [cytosol] + feoxam-un [periplasm]. Ferroxamine (minus Fe3) secretion (to periplasm), no gene assigned.
- L-Galactonate; C15930 [extracellular space] <=> L-Galactonate; C15930 [periplasm]. L-galactonate transport via diffusion (extracellular to periplasm), no gene assigned.
- H+ [periplasm] + L-Galactonate; C15930 [periplasm] => H+ [cytosol] + galctn-L [cytosol]. L-galactonate transport via proton symport (periplasm), no gene assigned.
- L-alanine-D-glutamate [extracellular space] <=> L-alanine-D-glutamate [periplasm]. L-alanyl-D-glutamate transport via diffusion (extracellular to periplasm), no gene assigned.
- H+ [periplasm] + L-alanine-D-glutamate [periplasm] => H+ [cytosol] + L-alanine-D-glutamate [cytosol]. L-alanyl-D-glutamate transport in via proton symport (periplasm), no gene assigned.
- L-alanine-L-glutamate [extracellular space] <=> L-alanine-L-glutamate [periplasm]. L-alanyl-L-glutamate transport via diffusion (extracellular to periplasm), no gene assigned.
- H+ [periplasm] + L-alanine-L-glutamate [periplasm] => H+ [cytosol] + L-alanine-L-glutamate [cytosol]. L-alanyl-L-glutamate transport in via proton symport (periplasm), no gene assigned.
- Lipoate; C00725 [extracellular space] <=> Lipoate; C00725 [periplasm]. Lipoate transport via diffusion (extracellular to periplasm), no gene assigned.
- H+ [periplasm] + Lipoate; C00725 [periplasm] => H+ [cytosol] + lipoate [cytosol]. Lipoate transport via proton symport (periplasm), no gene assigned.
- Methanol; C00132 [extracellular space] <=> Methanol; C00132 [periplasm]. Methanol transport via diffusion (extracellular to periplasm), no gene assigned.
- Methanol; C00132 [periplasm] <=> meoh [cytosol]. Methanol reversible transport via diffusion (periplasm), no gene assigned.
- metsox_S__L_e; L-Methionine Sulfoxide [extracellular space] <=> metsox_S__L_p; L-Methionine Sulfoxide [periplasm]. L-methionine S-oxide diffusion (extracellular), no gene assigned.
- H2O [cytosol] + ATP [cytosol] + metsox_S__L_p; L-Methionine Sulfoxide [periplasm] => ADP [cytosol] + Phosphate [cytosol] + H+ [cytosol] + metsox-S-L [cytosol]. L-methionine S-oxide transport via ABC system (periplasm), no gene assigned.
- 2 uaagmda [cytosol] => 2 H+ [cytosol] + 2 udcpdp [cytosol] + murein5p5p [periplasm]. Murein polymerizing transglycosylase, no gene assigned.
- Pyridoxamine; C00534 [extracellular space] <=> Pyridoxamine; C00534 [periplasm]. Pyridoxamine transport via diffusion (extracellular), no gene assigned.
- Pyridoxamine; C00534 [periplasm] => pydam [cytosol]. Pyridoxamine import, no gene assigned.
- Pyridoxine; C00314 [extracellular space] <=> Pyridoxine; C00314 [periplasm]. Pyridoxine transport via diffusion (extracellular), no gene assigned.
- Pyridoxine; C00314 [periplasm] => pydxn [cytosol]. Pyridoxine import, no gene assigned.
- Pyridoxal; C00250 [extracellular space] <=> Pyridoxal; C00250 [periplasm]. Pyridoxal transport via diffusion (extracellular), no gene assigned.
- Pyridoxal; C00250 [periplasm] => pydx [cytosol]. Pyridoxal import, no gene assigned.
- Quinate; C00296 [extracellular space] <=> Quinate; C00296 [periplasm]. Quinate transport via diffusion (extracellular to periplasm), no gene assigned.
- Quinate; C00296 [periplasm] <=> quin [cytosol]. Quinate transport (periplasm), no gene assigned.
- D-tartrate; C02107 [extracellular space] <=> D-tartrate; C02107 [periplasm]. D-tartrate transport via diffusion (extracellular to periplasm), no gene assigned.
- 3 H+ [periplasm] + D-tartrate; C02107 [periplasm] => 3 H+ [cytosol] + tartr-D [cytosol]. D-tartrate transport via proton symport (3 H) (periplasm), no gene assigned.
- H2O [cytosol] + ATP [cytosol] + cd2 [cytosol] => ADP [cytosol] + Phosphate [cytosol] + H+ [cytosol] + cd2 [periplasm]. ijo1366_T_ECOLI_1526_CD2abcpp, no gene assigned.
- cd2 [periplasm] => cd2 [cytosol]. ijo1366_T_ECOLI_1653_CD2tpp, no gene assigned.
- H+ [periplasm] + cd2 [cytosol] => H+ [cytosol] + cd2 [periplasm]. ijo1366_T_ECOLI_1651_CD2t3pp, no gene assigned.
- crn [periplasm] + crn-D [cytosol] => crn [cytosol] + crn-D [periplasm]. ijo1366_T_ECOLI_1672_CRNt8pp, no gene assigned.
- H2O [cytosol] + ATP [cytosol] + crn-D [periplasm] => ADP [cytosol] + Phosphate [cytosol] + H+ [cytosol] + crn-D [cytosol]. ijo1366_T_ECOLI_1542_CRNDabcpp, no gene assigned.
- H+ [periplasm] + crn-D [periplasm] <=> H+ [cytosol] + crn-D [cytosol]. ijo1366_T_ECOLI_1670_CRNDt2rpp, no gene assigned.
- Chloramphenicol; C00918 [extracellular space] <=> Chloramphenicol; C00918 [periplasm]. Chloramphenicol transport via diffusion (extracellular to periplasm), no gene assigned.
- H+ [periplasm] + Chloramphenicol; C00918 [periplasm] => H+ [cytosol] + Chloramphenicol; C00918 [extracellular space]. Chloramphenicol transport via TolC system, no gene assigned.
- Doxorubicin; C01661 [extracellular space] <=> Doxorubicin; C01661 [periplasm]. Doxorubicin transport via diffusion (extracellular to periplasm), no gene assigned.
- H+ [periplasm] + Doxorubicin; C01661 [periplasm] => H+ [cytosol] + Doxorubicin; C01661 [extracellular space]. Doxorubicin transport via TolC system, no gene assigned.
- Fusidic acid; C06694 [extracellular space] <=> Fusidic acid; C06694 [periplasm]. Fusidic acid transport via diffusion (extracellular to periplasm), no gene assigned.
- H+ [periplasm] + Fusidic acid; C06694 [periplasm] => H+ [cytosol] + Fusidic acid; C06694 [extracellular space]. Fusidic acid transport via TolC system, no gene assigned.
- Minocycline; C07225 [extracellular space] <=> Minocycline; C07225 [periplasm]. Minocycline transport via diffusion (extracellular to periplasm), no gene assigned.
- H+ [periplasm] + Minocycline; C07225 [periplasm] => H+ [cytosol] + Minocycline; C07225 [extracellular space]. Minocycline transport via TolC system, no gene assigned.
- Novobiocin; C05080 [extracellular space] <=> Novobiocin; C05080 [periplasm]. Novobiocin transport via diffusion (extracellular to periplasm), no gene assigned.
- H+ [periplasm] + Novobiocin; C05080 [periplasm] => H+ [cytosol] + Novobiocin; C05080 [extracellular space]. Novobiocin transport via TolC system, no gene assigned.
- Rifampin; C06688 [extracellular space] <=> Rifampin; C06688 [periplasm]. Rifampin transport via diffusion (extracellular to periplasm), no gene assigned.
- H+ [periplasm] + Rifampin; C06688 [periplasm] => H+ [cytosol] + Rifampin; C06688 [extracellular space]. Rifampin transport via TolC system, no gene assigned.
- Tetracycline; C06570 [extracellular space] <=> Tetracycline; C06570 [periplasm]. Tetracycline transport via diffusion (extracellular to periplasm), no gene assigned.
- H+ [periplasm] + Tetracycline; C06570 [periplasm] => H+ [cytosol] + Tetracycline; C06570 [extracellular space]. Tetracycline transport via TolC system, no gene assigned.

Subsystem: Transport